Glutathione metabolism in Pseudomonas aeruginosa PAO1
Subsystem of iMO1086 (pauljensen/metdraw), a genome-scale metabolic model of Pseudomonas aeruginosa PAO1. It holds 3 reactions and 4 genes.

1. MCOATA (RR04316)
   Malonyl-CoA + acyl carrier protein <=> Malonyl-[acyl-carrier protein] + CoA  (cytoplasm)
   Genes: fabD

2. 3-Dehydroshikimate hydro-lyase (RR03757)
   3-Dehydroshikimate <=> 3,4-Dihydroxybenzoate + H2O  (cytoplasm)
   Genes: aroQ2 or aroQ1

3. ADP-D-glycero-D-manno-heptose 6-epimerase (IR02664)
   ADP-D-glycero-D-manno-heptose => ADP-L-glycero-D-manno-heptose  (cytoplasm)
   Genes: rfaD or rfaD